SRR9222458.asm1 (Gibbons-Lab/2021_microbiome_course_data): Alternate Carbon, Levulinate Metabolism
Organism: an organism or community that the file does not name
7 reactions and 1 gene.
The model file names no subsystems; reactions are grouped by the subsystem or pathway that their identifiers have in BiGG, VMH, KEGG or MetaCyc, so a group may be only a fragment of its pathway.

1. Levulinate CoA ligase (LEVUACOAL)
   4 Oxopentanoate + ATP + Coenzyme A -> 4 Oxopentanoyl CoA + AMP + Diphosphate  (cytosol)

2. 4 Oxopentanoyl CoA 4 dehydrogenase (NAD) (4OXPTCOADHx)
   4 Oxopentanoyl CoA + H+ + Nicotinamide adenine dinucleotide - reduced -> 4 Hydroxypentanoyl CoA + Nicotinamide adenine dinucleotide  (cytosol)
   Genes: k141_99_78

3. 4 Hydroxypentanoyl CoA kinase (4HPTNCOAK)
   4 Hydroxypentanoyl CoA + ATP -> 4 Phosphooxypentanoyl CoA + ADP + H+  (cytosol)

4. 4 (Phosphooxy pentanoyl CoA mutase (4POPCOAM)
   4 Phosphooxypentanoyl CoA -> 3 Pentenoyl CoA + Phosphate  (cytosol)

5. 4 (Phosphooxy pentanoyl CoA mutase (4POPCOAM2)
   3 Pentenoyl CoA <-> 2 Pentenoyl CoA  (cytosol)

6. 4 (Phosphooxy pentanoyl CoA mutase (4POPCOAM3)
   2 Pentenoyl CoA + H2O -> 3-Hydroxypentoyl-CoA  (cytosol)

7. 4 Oxopentanoyl CoA 4 dehydrogenase (NADP) (4OXPTCOADHy)
   4 Oxopentanoyl CoA + H+ + Nicotinamide adenine dinucleotide phosphate - reduced -> 4 Hydroxypentanoyl CoA + Nicotinamide adenine dinucleotide phosphate  (cytosol)
   Genes: k141_99_78